One subsystem of 997890.6 (emmamglass/ProbioticsAndWomensHealth), a genome-scale metabolic model of Bacteroides uniformis CL03T12C37: 3 reactions and 5 genes.
The model file names no subsystems; reactions are grouped by the subsystem or pathway that their identifiers have in BiGG, VMH, KEGG or MetaCyc, so a group may be only a fragment of its pathway.
The model names genes by KEGG entries, such as bun:Bun01g_30470. These are probably homologs, not this organism's own genes.

1. L-Aspartate 1-Carboxy-Lyase (Beta-Alanine-Forming), EC 4.1.1.11, 4.1.1.15
   L-Aspartate + H+ => beta-Alanine + CO2  (cytosol)
   Genes: bun:Bun01g_30470 or bun:Bun01g_17350

2. Pantoate:Beta-Alanine Ligase (Amp-Forming), EC 6.3.2.1
   ATP + beta-Alanine + Pantoate => PAN + PPi + AMP + 2 H+  (cytosol)
   Genes: bun:Bun01g_17340

3. Propanoyl-Coa:(Acceptor) 2,3-Oxidoreductase, EC 1.3.99.3
   Acrylyl-CoA + FADH2 => FAD + Propionyl-CoA  (cytosol)
   Genes: laj:A0128_11770 or dml:Dmul_11600

Genes: bun:Bun01g_30470, bun:Bun01g_17350, laj:A0128_11770, dml:Dmul_11600, bun:Bun01g_17340

Subsystem: beta-Alanine metabolism